A KEGG organism pathway
Organism: Corynebacterium glutamicum K051 (Prokaryotes > Bacteria > Actinomycetota > Corynebacterium) (part 6 of 6)
The steps and any description are KEGG's general ones. This genome's genes are matched to them by orthology.

[Further reactions]
ADP-glucose <=> alpha-Maltose 1-phosphate. ADP-glucose + D-Glucose 1-phosphate <=> ADP + alpha-Maltose 1-phosphate (R11530, EC 2.4.1.342). Catalysed by alpha-maltose-1-phosphate synthase: GlgA (WA5_1072).
alpha-Maltose 1-phosphate <=> Amylose. alpha-Maltose 1-phosphate + Amylose(n) <=> Orthophosphate + Amylose(n+2) (R09994, EC 2.4.99.16). Catalysed by starch synthase (maltosyl-transferring): GlgE (WA5_1178).
Starch <=> Dextrin. Starch <=> Dextrin + Maltose (R02112, EC 3.2.1.1). Catalysed by maltose alpha-D-glucosyltransferase / alpha-amylase: TreS (WA5_2221).
Maltodextrin <=> Maltose. Maltodextrin + H2O <=> Maltose (R11262, EC 3.2.1.1). Catalysed by maltose alpha-D-glucosyltransferase / alpha-amylase: TreS.
Maltose <=> alpha,alpha-Trehalose (R01557, EC 5.4.99.16). Catalysed by maltose alpha-D-glucosyltransferase / alpha-amylase: TreS.
Maltose <=> D-Glucose. Amylose + n D-Glucose <=> n Maltose (R05196, EC 2.4.1.25). Catalysed by 4-alpha-glucanotransferase: MalQ.
4a-Hydroxytetrahydrobiopterin <=> Dihydrobiopterin. 4a-Hydroxytetrahydrobiopterin <=> Dihydrobiopterin + H2O (R04734, EC 4.2.1.96). Catalysed by 4a-hydroxytetrahydrobiopterin dehydratase: WA5_0447.
Tetrahydrobiopterin <=> 7,8-Dihydrobiopterin. Tetrahydrobiopterin + NADP+ <=> 7,8-Dihydrobiopterin + NADPH + H+ (R11765, EC 1.5.1.3). Catalysed by dihydrofolate reductase: FolA.
Naringenin <=> Naringenin 7-O-beta-D-glucoside. Naringenin 7-O-beta-D-glucoside + H2O <=> Naringenin + beta-D-Glucose (R13081, EC 3.2.1.21). Catalysed by beta-glucosidase: BglS'.
(S)-4-Hydroxymandelonitrile <=> Dhurrin. Dhurrin + H2O <=> (S)-4-Hydroxymandelonitrile + beta-D-Glucose (R10035, EC 3.2.1.21). Catalysed by beta-glucosidase: BglS'.
Galactosylceramide <=> GM4. Galactosylceramide + N-Acetylneuraminate <=> GM4 + H2O (R04018, EC 3.2.1.18). Catalysed by sialidase-1: WA5_1494, NanH (WA5_1495).
Reduced FMN <=> FMN. Reduced FMN + NADP+ <=> FMN + NADPH + H+ (R05706, EC 1.5.1.38). Catalysed by FMN reductase: WA5_1582.
Trimethylamine <=> Trimethylamine N-oxide. Trimethylamine + NADPH + H+ + Oxygen <=> Trimethylamine N-oxide + NADP+ + H2O (R05623, EC 1.14.13.148). Catalysed by trimethylamine monooxygenase: WA5_1096.
Molybdoenzyme molybdenum cofactor <=> Guanylyl molybdenum cofactor. Molybdoenzyme molybdenum cofactor + GTP <=> Guanylyl molybdenum cofactor + Diphosphate (R11581, EC 2.7.7.77). Catalysed by molybdenum cofactor guanylyltransferase: Mob (WA5_1148).
5-Oxoproline <=> L-Glutamate. ATP + 5-Oxoproline + 2 H2O <=> ADP + Orthophosphate + L-Glutamate (R00251, EC 3.5.2.9). Catalysed by 5-oxoprolinase (ATP-hydrolysing) subunit A: WA5_0962.
Propanoate <=> Propanoyl phosphate. ATP + Propanoate <=> ADP + Propanoyl phosphate (R01353, EC 2.7.2.1). Catalysed by acetate kinase: AckA.
D-Tagatose 6-phosphate <=> D-Tagatose 1,6-bisphosphate. D-Tagatose 6-phosphate + ATP <=> D-Tagatose 1,6-bisphosphate + ADP (R03236, EC 2.7.1.11). Catalysed by ATP-dependent phosphofructokinase / diphosphate-dependent phosphofructokinase: PfkA.
myo-Inositol 4-phosphate <=> myo-Inositol. myo-Inositol 4-phosphate + H2O <=> myo-Inositol + Orthophosphate (R01186, EC 3.1.3.25). Catalysed by myo-inositol-1(or 4)-monophosphatase: SuhB, ImpA.
Putrescine <=> 4-Aminobutyraldehyde. Putrescine + Oxygen + H2O <=> 4-Aminobutyraldehyde + Ammonia + Hydrogen peroxide (R01151, EC 1.4.3.10). Catalysed by putrescine oxidase: WA5_0220.
4-Aminobutyraldehyde <=> 4-Aminobutanoate. 4-Aminobutyraldehyde + NADP+ + H2O <=> 4-Aminobutanoate + NADPH + H+ (R01986, EC 1.2.1.3). Catalysed by aldehyde dehydrogenase (NAD+): BetB, WA5_2578.
4-Aminobutyraldehyde <=> 4-Aminobutanoate. 4-Aminobutyraldehyde + NAD+ + H2O <=> 4-Aminobutanoate + NADH + H+ (R02549, EC 1.2.1.3). Catalysed by aldehyde dehydrogenase (NAD+): BetB, WA5_2578.
3,4-Dihydroxymandelaldehyde <=> 3,4-Dihydroxyphenylethyleneglycol. 3,4-Dihydroxyphenylethyleneglycol + NAD+ <=> 3,4-Dihydroxymandelaldehyde + NADH + H+ (R04880, EC 1.1.1.1). Catalysed by alcohol dehydrogenase: WA5_0219; alcohol dehydrogenase, propanol-preferring: AdhA.
Creatinine <=> N-Methylhydantoin. Creatinine + H2O <=> N-Methylhydantoin + Ammonia (R02922, EC 3.5.4.21). Catalysed by cytosine/creatinine deaminase: CodA.
L-Glutamate 5-semialdehyde <=> L-Glutamate. L-Glutamate 5-semialdehyde + NAD+ + H2O <=> L-Glutamate + NADH + H+ (R00245, EC 1.2.1.88). Catalysed by RHH-type transcriptional regulator, proline utilization regulon repressor / proline dehydrogenase / delta 1-pyrroline-5-carboxylate dehydrogenase: PutA.
3'-Phosphoadenylyl sulfate <=> Adenylyl sulfate. 3'-Phosphoadenylyl sulfate + H2O <=> Adenylyl sulfate + Orthophosphate (R00508, EC 3.1.3.7). Catalysed by 3'(2'), 5'-bisphosphate nucleotidase: WA5_0811; bifunctional oligoribonuclease and PAP phosphatase NrnA: WA5_1908.
UDP-L-arabinose <=> UDP-L-arabinofuranose (R09009, EC 5.4.99.9). Catalysed by UDP-galactopyranose mutase: Glf.
Raffinose <=> Melibiose. Raffinose + H2O <=> Melibiose + D-Fructose (R02410, EC 3.2.1.26). Catalysed by beta-fructofuranosidase: WA5_1071, ScrB.
Stachyose <=> D-Gal alpha 1->6D-Gal alpha 1->6D-Glucose. Stachyose + H2O <=> D-Gal alpha 1->6D-Gal alpha 1->6D-Glucose + D-Fructose (R03635, EC 3.2.1.26). Catalysed by beta-fructofuranosidase: WA5_1071, ScrB.
sn-Glycerol 3-phosphate <=> Glycerol. sn-Glycerol 3-phosphate + H2O <=> Glycerol + Orthophosphate (R00841, EC 3.1.3.21). Catalysed by glycerol-1-phosphatase: WA5_1355.
sn-Glycerol 3-phosphate <=> Glycerone phosphate. sn-Glycerol 3-phosphate + NAD+ <=> Glycerone phosphate + NADH + H+ (R00842, EC 1.1.1.94). Catalysed by glycerol-3-phosphate dehydrogenase (NAD(P)+): GpsA (WA5_1266).
sn-Glycerol 3-phosphate <=> Glycerone phosphate. sn-Glycerol 3-phosphate + NADP+ <=> Glycerone phosphate + NADPH + H+ (R00844, EC 1.1.1.94). Catalysed by glycerol-3-phosphate dehydrogenase (NAD(P)+): GpsA.
sn-Glycerol 3-phosphate <=> Glycerol. ATP + Glycerol <=> ADP + sn-Glycerol 3-phosphate (R00847, EC 2.7.1.30). Catalysed by glycerol kinase: GlpK (WA5_2790).
sn-Glycerol 3-phosphate <=> Glycerone phosphate. sn-Glycerol 3-phosphate + FAD <=> Glycerone phosphate + FADH2 (R00848, EC 1.1.5.3). Catalysed by glycerol-3-phosphate dehydrogenase: GlpD (WA5_1584).
N-Acetyl-D-glucosamine 6-phosphate <=> D-Glucosamine 6-phosphate. N-Acetyl-D-glucosamine 6-phosphate + H2O <=> D-Glucosamine 6-phosphate + Acetate (R02059, EC 3.5.1.25). Catalysed by N-acetylglucosamine-6-phosphate deacetylase: NagA1 (WA5_2556).
N-Acetyl-D-glucosamine 6-phosphate <=> N-Acetyl-D-mannosamine 6-phosphate (R02087, EC 5.1.3.9). Catalysed by N-acylglucosamine-6-phosphate 2-epimerase: NanE (WA5_2559).
CDP-diacylglycerol <=> Phosphatidylglycerophosphate. CDP-diacylglycerol + sn-Glycerol 3-phosphate <=> CMP + Phosphatidylglycerophosphate (R01801, EC 2.7.8.5). Catalysed by CDP-diacylglycerol---glycerol-3-phosphate 3-phosphatidyltransferase: PgsA2 (WA5_1889).
Cardiolipin <=> Phosphatidylglycerol. 2 Phosphatidylglycerol <=> Cardiolipin + Glycerol (R07390, EC 2.7.8.-). Catalysed by cardiolipin synthase A/B: Cls (WA5_2646).
D-Glucose 6-phosphate <=> D-Glucose. ATP + D-Glucose <=> ADP + D-Glucose 6-phosphate (R00299, EC 2.7.1.2). Catalysed by glucokinase: Glk, WA5_2558.
D-Glucose 6-phosphate <=> D-Fructose 6-phosphate (R00771, EC 5.3.1.9). Catalysed by glucose-6-phosphate isomerase: Pgi.
D-Glucose 6-phosphate <=> 1D-myo-Inositol 3-phosphate (R07324, EC 5.5.1.4). Catalysed by myo-inositol-1-phosphate synthase: WA5_2894.
Glutathione <=> Cys-Gly. Glutathione + H2O <=> Cys-Gly + L-Glutamate (R00494, EC 3.4.19.13). Catalysed by gamma-glutamyltranspeptidase / glutathione hydrolase: GgtB (WA5_0916).
Cys-Gly <=> Glycine + L-Cysteine. Cys-Gly + H2O <=> L-Cysteine + Glycine (R00899, EC 3.4.11.1, 3.4.11.2). Catalysed by leucyl aminopeptidase: PepB (WA5_2124); aminopeptidase N: PepN (WA5_2340).
Glutathione <=> (5-L-Glutamyl)-L-amino acid. Glutathione + L-Amino acid <=> Cys-Gly + (5-L-Glutamyl)-L-amino acid (R01262, EC 2.3.2.2). Catalysed by gamma-glutamyltranspeptidase / glutathione hydrolase: GgtB.
R-S-Glutathione <=> R-S-Cysteinylglycine. R-S-Glutathione + H2O <=> R-S-Cysteinylglycine + L-Glutamate (R03916, EC 2.3.2.2). Catalysed by gamma-glutamyltranspeptidase / glutathione hydrolase: GgtB.
R-S-Cysteinylglycine <=> S-Substituted L-cysteine. R-S-Cysteinylglycine + H2O <=> S-Substituted L-cysteine + Glycine (R04951, EC 3.4.11.1, 3.4.11.2). Catalysed by leucyl aminopeptidase: PepB; aminopeptidase N: PepN.
Glutathione disulfide <=> Glutathione. Hydrogen peroxide + 2 Glutathione <=> Glutathione disulfide + 2 H2O (R00274, EC 1.11.1.9). Catalysed by glutathione peroxidase: Gpx (WA5_2502).
Nitroalkane <=> Nitrite. Ethylnitronate + Oxygen + Reduced FMN <=> Acetaldehyde + Nitrite + FMN + H2O (R00025, EC 1.13.12.16). Catalysed by nitronate monooxygenase: WA5_0899.
L-Asparagine <=> L-Aspartate. L-Asparagine + H2O <=> L-Aspartate + Ammonia (R00485, EC 3.5.1.1). Catalysed by L-asparaginase: AnsA (WA5_2062).
L-Asparagine <=> L-Aspartate. ATP + L-Aspartate + L-Glutamine + H2O <=> AMP + Diphosphate + L-Asparagine + L-Glutamate (R00578, EC 6.3.5.4). Catalysed by asparagine synthase (glutamine-hydrolysing): LtsA (WA5_2116).
ITP <=> IMP. ITP + H2O <=> IMP + Diphosphate (R00720, EC 3.6.1.66). Catalysed by XTP/dITP diphosphohydrolase: WA5_2414.
ITP <=> IDP. ATP + IDP <=> ADP + ITP (R00722, EC 2.7.4.6). Catalysed by nucleoside-diphosphate kinase: Ndk.
Ethanol <=> Acetaldehyde. Ethanol + NADP+ <=> Acetaldehyde + NADPH + H+ (R00746, EC 1.1.1.2). Catalysed by alcohol dehydrogenase (NADP+): AdhC (WA5_0324).
Ethanol <=> Acetaldehyde. Ethanol + NAD+ <=> Acetaldehyde + NADH + H+ (R00754, EC 1.1.1.1). Catalysed by alcohol dehydrogenase: WA5_0219; alcohol dehydrogenase, propanol-preferring: AdhA.
Mannitol <=> D-Fructose. Mannitol + NAD+ <=> D-Fructose + NADH + H+ (R00868, EC 1.1.1.67). Catalysed by mannitol 2-dehydrogenase: MtlD (WA5_0108).
Dolichyl phosphate D-mannose <=> GDP-mannose + Dolichyl phosphate. GDP-mannose + Dolichyl phosphate <=> GDP + Dolichyl phosphate D-mannose (R01009, EC 2.4.1.83). Catalysed by dolichol-phosphate mannosyltransferase: PpmC (WA5_1423), WA5_2378.
D-Ribose <=> D-Ribose 5-phosphate. ATP + D-Ribose <=> ADP + D-Ribose 5-phosphate (R01051, EC 2.7.1.15). Catalysed by ribokinase: RbsK1 (WA5_1311), RbsK2 (WA5_2243).
O-Acetyl-L-homoserine <=> L-Homocysteine. O-Acetyl-L-homoserine + Hydrogen sulfide <=> L-Homocysteine + Acetate (R01287, EC 2.5.1.49). Catalysed by O-acetylhomoserine (thiol)-lyase: MetY.
5-Methylcytosine <=> Thymine. 5-Methylcytosine + H2O <=> Thymine + Ammonia (R01411, EC 3.5.4.1). Catalysed by cytosine/creatinine deaminase: CodA.
Cob(I)alamin <=> Cobamide coenzyme. ATP + Cob(I)alamin <=> Triphosphate + Cobamide coenzyme (R01492, EC 2.5.1.17). Catalysed by cob(I)alamin adenosyltransferase: PduO.
Deoxycytidine <=> dCMP. dCMP + H2O <=> Deoxycytidine + Orthophosphate (R01664, EC 3.1.3.5). Catalysed by 5'-nucleotidase: WA5_0021, WA5_0022, WA5_0322; 5'-nucleotidase: NagD.
(R)-S-Lactoylglutathione <=> (R)-Lactate. (R)-S-Lactoylglutathione + H2O <=> Glutathione + (R)-Lactate (R01736, EC 3.1.2.6). Catalysed by hydroxyacylglutathione hydrolase: WA5_1586.
O-Acetyl-L-homoserine <=> L-Homoserine. Acetyl-CoA + L-Homoserine <=> CoA + O-Acetyl-L-homoserine (R01776, EC 2.3.1.31). Catalysed by homoserine O-acetyltransferase/O-succinyltransferase: MetX, WA5_0805.
Quinate <=> 3-Dehydroquinate. Quinate + NAD+ <=> 3-Dehydroquinate + NADH + H+ (R01872, EC 1.1.1.24). Catalysed by quinate/shikimate dehydrogenase (NAD+): AroE.
O-Acetyl-L-homoserine <=> L-Homocysteine. O-Acetyl-L-homoserine + Thiosulfate + Thioredoxin + H+ <=> L-Homocysteine + Sulfite + Thioredoxin disulfide + Acetate (R02026). Catalysed by cystathionine gamma-synthase: MetB, WA5_2688; O-acetylhomoserine (thiol)-lyase: MetY.
Imidazole-4-acetaldehyde <=> Imidazole-4-acetate. Imidazole-4-acetaldehyde + NAD+ + H2O <=> Imidazole-4-acetate + NADH + H+ (R04065, EC 1.2.1.3). Catalysed by aldehyde dehydrogenase (NAD+): BetB, WA5_2578.
Nicotinamide-beta-riboside <=> Nicotinamide D-ribonucleotide. Nicotinamide D-ribonucleotide + H2O <=> Nicotinamide-beta-riboside + Orthophosphate (R02323, EC 3.1.3.5). Catalysed by 5'-nucleotidase: WA5_0021, WA5_0022, WA5_0322; 5'-nucleotidase: NagD.
Nicotinamide D-ribonucleotide <=> NAD+. NAD+ + H2O <=> AMP + Nicotinamide D-ribonucleotide (R00103, EC 3.6.1.22). Catalysed by NAD+ diphosphatase: WA5_0744.
Nicotinamide D-ribonucleotide <=> NAD+. ATP + Nicotinamide D-ribonucleotide <=> Diphosphate + NAD+ (R00137, EC 2.7.7.18). Catalysed by nicotinate-nucleotide adenylyltransferase: NadD.
Nicotinamide D-ribonucleotide <=> Nicotinate D-ribonucleotide. Nicotinamide D-ribonucleotide + H2O <=> Nicotinate D-ribonucleotide + Ammonia (R02322, EC 3.5.1.42). Catalysed by nicotinamide-nucleotide amidase: WA5_1888.
Deoxyuridine <=> dUMP. dUMP + H2O <=> Deoxyuridine + Orthophosphate (R02102, EC 3.1.3.5). Catalysed by 5'-nucleotidase: WA5_0021, WA5_0022, WA5_0322; 5'-nucleotidase: NagD.
beta-D-Fructose 6-phosphate <=> alpha-D-Glucose 6-phosphate. alpha-D-Glucose 6-phosphate <=> beta-D-Fructose 6-phosphate (R02740, EC 5.3.1.9). Catalysed by glucose-6-phosphate isomerase: Pgi.
2-Deoxy-D-ribose 5-phosphate <=> D-Glyceraldehyde 3-phosphate. 2-Deoxy-D-ribose 5-phosphate <=> D-Glyceraldehyde 3-phosphate + Acetaldehyde (R01066, EC 4.1.2.4). Catalysed by deoxyribose-phosphate aldolase: DeoC (WA5_0372).
2-Deoxy-D-ribose 5-phosphate <=> Deoxyribose. 2-Deoxy-D-ribose 5-phosphate + ADP <=> Deoxyribose + ATP (R02750, EC 2.7.1.15). Catalysed by ribokinase: RbsK1, RbsK2.
3-Oxoacyl-[acyl-carrier protein] <=> (3R)-3-Hydroxyacyl-[acyl-carrier protein]. (3R)-3-Hydroxyacyl-[acyl-carrier protein] + NADP+ <=> 3-Oxoacyl-[acyl-carrier protein] + NADPH + H+ (R02767, EC 1.1.1.100). Catalysed by 3-oxoacyl-[acyl-carrier protein] reductase: FabG.
UDP-N-acetylmuramoyl-L-alanine <=> UDP-N-acetylmuramoyl-L-alanyl-D-glutamate. ATP + UDP-N-acetylmuramoyl-L-alanine + D-Glutamate <=> ADP + Orthophosphate + UDP-N-acetylmuramoyl-L-alanyl-D-glutamate (R02783, EC 6.3.2.9). Catalysed by UDP-N-acetylmuramoylalanine--D-glutamate ligase: MurD (WA5_2080).
UDP-N-acetylmuramoyl-L-alanyl-gamma-D-glutamyl-L-lysine <=> UDPMurNAc(oyl-L-Ala-D-gamma-Glu-L-Lys-D-Ala-D-Ala). ATP + UDP-N-acetylmuramoyl-L-alanyl-gamma-D-glutamyl-L-lysine + D-Alanyl-D-alanine <=> ADP + Orthophosphate + UDPMurNAc(oyl-L-Ala-D-gamma-Glu-L-Lys-D-Ala-D-Ala) (R04573, EC 6.3.2.10). Catalysed by UDP-N-acetylmuramoyl-tripeptide--D-alanyl-D-alanine ligase: MurF.
UDPMurNAc(oyl-L-Ala-D-gamma-Glu-L-Lys-D-Ala-D-Ala) <=> MurAc(oyl-L-Ala-D-gamma-Glu-L-Lys-D-Ala-D-Ala)-diphospho-undecaprenol. UDPMurNAc(oyl-L-Ala-D-gamma-Glu-L-Lys-D-Ala-D-Ala) + di-trans,poly-cis-Undecaprenyl phosphate <=> UMP + MurAc(oyl-L-Ala-D-gamma-Glu-L-Lys-D-Ala-D-Ala)-diphospho-undecaprenol (R05629, EC 2.7.8.13). Catalysed by phospho-N-acetylmuramoyl-pentapeptide-transferase: MraY.
MurAc(oyl-L-Ala-D-gamma-Glu-L-Lys-D-Ala-D-Ala)-diphospho-undecaprenol <=> Undecaprenyl-diphospho-N-acetylmuramoyl-(N-acetylglucosamine)-L-alanyl-gamma-D-glutamyl-L-lysyl-D-alanyl-D-alanine. MurAc(oyl-L-Ala-D-gamma-Glu-L-Lys-D-Ala-D-Ala)-diphospho-undecaprenol + UDP-N-acetyl-alpha-D-glucosamine <=> Undecaprenyl-diphospho-N-acetylmuramoyl-(N-acetylglucosamine)-L-alanyl-gamma-D-glutamyl-L-lysyl-D-alanyl-D-alanine + UDP (R05662, EC 2.4.1.227). Catalysed by UDP-N-acetylglucosamine--N-acetylmuramyl-(pentapeptide) pyrophosphoryl-undecaprenol N-acetylglucosamine transferase: MurG.
Undecaprenyl-diphospho-N-acetylmuramoyl-(N-acetylglucosamine)-L-alanyl-gamma-D-glutamyl-L-lysyl-D-alanyl-D-alanine <=> Undecaprenyl-diphospho-N-acetylmuramoyl-(N-acetylglucosamine)-L-alanyl-D-isoglutaminyl-L-lysyl-D-alanyl-D-alanine. ATP + Undecaprenyl-diphospho-N-acetylmuramoyl-(N-acetylglucosamine)-L-alanyl-gamma-D-glutamyl-L-lysyl-D-alanyl-D-alanine + Ammonia <=> ADP + Orthophosphate + Undecaprenyl-diphospho-N-acetylmuramoyl-(N-acetylglucosamine)-L-alanyl-D-isoglutaminyl-L-lysyl-D-alanyl-D-alanine (R05030, EC 6.3.5.13). Catalysed by lipid II isoglutaminyl synthase (glutamine-hydrolysing): CobQ (WA5_0242); lipid II isoglutaminyl synthase (glutamine-hydrolysing): WA5_0243.
XTP <=> Xanthosine 5'-phosphate. XTP + H2O <=> Xanthosine 5'-phosphate + Diphosphate (R02720, EC 3.6.1.66). Catalysed by XTP/dITP diphosphohydrolase: WA5_2414.
Pantetheine <=> Pantetheine 4'-phosphate. ATP + Pantetheine <=> ADP + Pantetheine 4'-phosphate (R02971, EC 2.7.1.33). Catalysed by type I pantothenate kinase: CoaA.
3-Mercaptolactate <=> Mercaptopyruvate. 3-Mercaptolactate + NAD+ <=> Mercaptopyruvate + NADH + H+ (R03104, EC 1.1.1.27). Catalysed by L-lactate dehydrogenase: Ldh.
UDP-N-acetylmuramoyl-L-alanine <=> UDP-N-acetylmuramate. ATP + UDP-N-acetylmuramate + L-Alanine <=> ADP + Orthophosphate + UDP-N-acetylmuramoyl-L-alanine (R03193, EC 6.3.2.8). Catalysed by UDP-N-acetylmuramate--alanine ligase: MurC (WA5_2077).
O-Acetyl-L-homoserine <=> L-Cystathionine. O-Acetyl-L-homoserine + L-Cysteine <=> L-Cystathionine + Acetate (R03217, EC 2.5.1.48). Catalysed by cystathionine gamma-synthase: MetB, WA5_2688.
4-Trimethylammoniobutanal <=> 4-Trimethylammoniobutanoate. 4-Trimethylammoniobutanal + NAD+ + H2O <=> 4-Trimethylammoniobutanoate + NADH + H+ (R03283, EC 1.2.1.3). Catalysed by aldehyde dehydrogenase (NAD+): BetB, WA5_2578.
2-Carboxy-2,5-dihydro-5-oxofuran-2-acetate <=> 3-Carboxy-cis,cis-muconate (R03307, EC 5.5.1.2). Catalysed by 3-carboxy-cis,cis-muconate cycloisomerase: PcaB2 (WA5_1969), PcaB (WA5_2313).
3-Carboxy-cis,cis-muconate <=> 3,4-Dihydroxybenzoate. 3,4-Dihydroxybenzoate + Oxygen <=> 3-Carboxy-cis,cis-muconate (R01631, EC 1.13.11.3). Catalysed by protocatechuate 3,4-dioxygenase, alpha subunit: PcaG (WA5_2314); protocatechuate 3,4-dioxygenase, beta subunit: PcaH (WA5_2315).
2-Carboxy-2,5-dihydro-5-oxofuran-2-acetate <=> 2-Oxo-2,3-dihydrofuran-5-acetate. 2-Carboxy-2,5-dihydro-5-oxofuran-2-acetate <=> 2-Oxo-2,3-dihydrofuran-5-acetate + CO2 (R03470, EC 4.1.1.44). Catalysed by 4-carboxymuconolactone decarboxylase: WA5_1004, PcaC (WA5_2312).
Carbamate <=> Carbamoyl phosphate. ATP + Carbamate <=> ADP + Carbamoyl phosphate (R01395, EC 6.3.5.5). Catalysed by carbamoyl-phosphate synthase large subunit: CarB; carbamoyl-phosphate synthase small subunit: CarA.
D-Allose 6-phosphate <=> D-Allulose 6-phosphate (R09030, EC 5.3.1.6). Catalysed by ribose 5-phosphate isomerase B: Rpi.
L-Selenocysteine <=> L-Alanine + Hydrogen selenide. L-Selenocysteine + Reduced acceptor <=> Hydrogen selenide + L-Alanine + Acceptor (R03599, EC 4.4.1.16). Catalysed by cysteine desulfurase / selenocysteine lyase: NifS2 (WA5_1500).
Phylloquinone <=> Phylloquinol. Phylloquinone + NADH + H+ <=> Phylloquinol + NAD+ (R03816, EC 1.6.5.2). Catalysed by NAD(P)H dehydrogenase (quinone): WA5_1318.
Glutaminyl-tRNA <=> L-Glutamyl-tRNA(Gln). Glutaminyl-tRNA + L-Glutamate + Orthophosphate + ADP <=> L-Glutamyl-tRNA(Gln) + L-Glutamine + ATP + H2O (R03905, EC 6.3.5.7). Catalysed by aspartyl-tRNA(Asn)/glutamyl-tRNA(Gln) amidotransferase subunit A: GatA (WA5_1199); aspartyl-tRNA(Asn)/glutamyl-tRNA(Gln) amidotransferase subunit B: GatB (WA5_1211); aspartyl-tRNA(Asn)/glutamyl-tRNA(Gln) amidotransferase subunit C: GatC (WA5_1198).
GM3 <=> Lactosylceramide. Lactosylceramide + N-Acetylneuraminate <=> GM3 + H2O (R03491, EC 3.2.1.18). Catalysed by sialidase-1: WA5_1494, NanH.
Phenylpropanoate <=> cis-3-(Carboxy-ethyl)-3,5-cyclo-hexadiene-1,2-diol. Phenylpropanoate + Oxygen + NADH + H+ <=> cis-3-(Carboxy-ethyl)-3,5-cyclo-hexadiene-1,2-diol + NAD+ (R06782, EC 1.14.12.19). Catalysed by 3-phenylpropionate/trans-cinnamate dioxygenase ferredoxin reductase component: WA5_0525, WA5_2615.
5-Hydroxyindoleacetaldehyde <=> 5-Hydroxyindoleacetate. 5-Hydroxyindoleacetaldehyde + NAD+ + H2O <=> 5-Hydroxyindoleacetate + H+ + NADH (R04903, EC 1.2.1.3). Catalysed by aldehyde dehydrogenase (NAD+): BetB, WA5_2578.
L-Selenocysteine <=> L-Selenocystathionine. O-Phosphorylhomoserine + L-Selenocysteine <=> L-Selenocystathionine + Orthophosphate (R04944, EC 2.5.1.48). Catalysed by cystathionine gamma-synthase: MetB, WA5_2688.
L-Selenocystathionine <=> Selenohomocysteine. L-Selenocystathionine + H2O <=> Selenohomocysteine + Ammonia + Pyruvate (R04941, EC 4.4.1.13). Catalysed by cysteine-S-conjugate beta-lyase: AecD.
Selenohomocysteine <=> L-Selenomethionine. Selenohomocysteine + 5-Methyltetrahydropteroyltri-L-glutamate <=> L-Selenomethionine + Tetrahydropteroyltri-L-glutamate (R09365, EC 2.1.1.13, 2.1.1.14). Catalysed by 5-methyltetrahydrofolate--homocysteine methyltransferase: MetH; 5-methyltetrahydropteroyltriglutamate--homocysteine methyltransferase: MetE, WA5_2048.
L-Selenomethionine <=> Selenomethionyl-tRNA(Met). ATP + L-Selenomethionine + tRNA(Met) <=> AMP + Diphosphate + Selenomethionyl-tRNA(Met) (R04773, EC 6.1.1.10). Catalysed by methionyl-tRNA synthetase: MetS (WA5_0857).
L-Selenocysteine <=> L-Selenocystathionine. O-Succinyl-L-homoserine + L-Selenocysteine <=> L-Selenocystathionine + Succinate (R04946, EC 2.5.1.48). Catalysed by cystathionine gamma-synthase: MetB, WA5_2688.
trans-3-Chloroacrylic acid <=> trans-3-Chloroallyl aldehyde. trans-3-Chloroallyl aldehyde + H2O <=> trans-3-Chloroacrylic acid + 2 H+ (R05237, EC 1.2.1.3). Catalysed by aldehyde dehydrogenase (NAD+): BetB, WA5_2578.
trans-3-Chloroallyl aldehyde <=> trans-3-Chloro-2-propene-1-ol. trans-3-Chloro-2-propene-1-ol + NAD+ <=> trans-3-Chloroallyl aldehyde + NADH + H+ (R05233, EC 1.1.1.1). Catalysed by alcohol dehydrogenase: WA5_0219; alcohol dehydrogenase, propanol-preferring: AdhA.
cis-3-Chloroacrylic acid <=> cis-3-Chloroallyl aldehyde. cis-3-Chloroallyl aldehyde + H2O <=> cis-3-Chloroacrylic acid + 2 H+ (R05238, EC 1.2.1.3). Catalysed by aldehyde dehydrogenase (NAD+): BetB, WA5_2578.
cis-3-Chloroallyl aldehyde <=> cis-3-Chloro-2-propene-1-ol. cis-3-Chloro-2-propene-1-ol + NAD+ <=> cis-3-Chloroallyl aldehyde + NADH + H+ (R05234, EC 1.1.1.1). Catalysed by alcohol dehydrogenase: WA5_0219; alcohol dehydrogenase, propanol-preferring: AdhA.
Chloroacetic acid <=> Chloroacetaldehyde. Chloroacetaldehyde + NAD+ + H2O <=> Chloroacetic acid + NADH + H+ (R05286, EC 1.2.1.3). Catalysed by aldehyde dehydrogenase (NAD+): BetB, WA5_2578.
2-Chloromaleylacetate <=> 2-Maleylacetate. 2-Chloromaleylacetate + NADH <=> 2-Maleylacetate + NAD+ + Cl- (R05355, EC 1.3.1.32). Catalysed by maleylacetate reductase: TfdF, TcbF.
4-Chlorocatechol <=> 5-Chloro-2-hydroxymuconic semialdehyde. 4-Chlorocatechol + Oxygen <=> 5-Chloro-2-hydroxymuconic semialdehyde (R05406, EC 1.13.11.2). Catalysed by catechol 2,3-dioxygenase: WA5_2007.
(R)-Lipoate <=> Lipoyl-AMP. ATP + (R)-Lipoate <=> Diphosphate + Lipoyl-AMP (R07770, EC 6.3.1.20). Catalysed by lipoate---protein ligase: LplA.
2-Fluorobenzoate <=> 2-Fluorocyclohexadiene-cis,cis-1,2-diol-1-carboxylate. 2-Fluorobenzoate + NADH + H+ + Oxygen <=> 2-Fluorocyclohexadiene-cis,cis-1,2-diol-1-carboxylate + NAD+ (R08100, EC 1.14.12.10). Catalysed by benzoate/toluate 1,2-dioxygenase subunit alpha: BenA; benzoate/toluate 1,2-dioxygenase subunit beta: BenB; benzoate/toluate 1,2-dioxygenase reductase component: BenC.
3-Fluorobenzoate <=> 5-Fluorocyclohexadiene-cis,cis-1,2-diol-1-carboxylate. 3-Fluorobenzoate + NADH + H+ + Oxygen <=> 5-Fluorocyclohexadiene-cis,cis-1,2-diol-1-carboxylate + NAD+ (R08109, EC 1.14.12.10). Catalysed by benzoate/toluate 1,2-dioxygenase subunit alpha: BenA; benzoate/toluate 1,2-dioxygenase subunit beta: BenB; benzoate/toluate 1,2-dioxygenase reductase component: BenC.
5-Fluorocyclohexadiene-cis,cis-1,2-diol-1-carboxylate <=> 4-Fluorocatechol. 5-Fluorocyclohexadiene-cis,cis-1,2-diol-1-carboxylate + NAD+ <=> 4-Fluorocatechol + NADH + CO2 + H+ (R08112, EC 1.3.1.25). Catalysed by dihydroxycyclohexadiene carboxylate dehydrogenase: BenD.
4-Fluorocatechol <=> 3-Fluoro-cis,cis-muconate. 4-Fluorocatechol + Oxygen <=> 3-Fluoro-cis,cis-muconate (R08115, EC 1.13.11.1). Catalysed by catechol 1,2-dioxygenase: CatA.
3-Fluoro-cis,cis-muconate <=> 4-Fluoromuconolactone (R08116, EC 5.5.1.1). Catalysed by muconate cycloisomerase: CatB.
4-Fluorobenzoate <=> 4-Fluorocyclohexadiene-cis,cis-1,2-diol-1-carboxylate. 4-Fluorobenzoate + NADH + H+ + Oxygen <=> 4-Fluorocyclohexadiene-cis,cis-1,2-diol-1-carboxylate + NAD+ (R08110, EC 1.14.12.10). Catalysed by benzoate/toluate 1,2-dioxygenase subunit alpha: BenA; benzoate/toluate 1,2-dioxygenase subunit beta: BenB; benzoate/toluate 1,2-dioxygenase reductase component: BenC.
4-Fluorocyclohexadiene-cis,cis-1,2-diol-1-carboxylate <=> 4-Fluorocatechol. 4-Fluorocyclohexadiene-cis,cis-1,2-diol-1-carboxylate + NAD+ <=> 4-Fluorocatechol + NADH + CO2 + H+ (R08113, EC 1.3.1.25). Catalysed by dihydroxycyclohexadiene carboxylate dehydrogenase: BenD.
1D-chiro-Inositol <=> 1-Keto-D-chiro-inositol. 1D-chiro-Inositol + NAD+ <=> 1-Keto-D-chiro-inositol + NADH + H+ (R09951, EC 1.1.1.369). Catalysed by myo-inositol 2-dehydrogenase / D-chiro-inositol 1-dehydrogenase: IolG, IdhA3, IdhA1, IdhA2.
Linamarin <=> Acetone cyanohydrin. Linamarin + H2O <=> Acetone cyanohydrin + beta-D-Glucose (R10040, EC 3.2.1.21). Catalysed by beta-glucosidase: BglS'.
(S)-2-Aminobutanoate <=> 2-Oxobutanoate. (S)-2-Aminobutanoate + 2-Oxoglutarate <=> 2-Oxobutanoate + L-Glutamate (R10991, EC 2.6.1.42). Catalysed by branched-chain amino acid aminotransferase: IlvE.
(R)-Lipoate <=> Enzyme N6-(lipoyl)lysine. ATP + (R)-Lipoate + [Lipoyl-carrier protein]-L-lysine <=> Protein N6-(lipoyl)lysine + AMP + Diphosphate (R11143, EC 6.3.1.20). Catalysed by lipoate---protein ligase: LplA.
(R)-Lipoate <=> Lipoylprotein. ATP + (R)-Lipoate + Glycine cleavage system H <=> Lipoylprotein + AMP + Diphosphate (R12433, EC 6.3.1.20). Catalysed by lipoate---protein ligase: LplA.
Dihydrolipoate <=> Dihydrolipoyl-AMP. ATP + Dihydrolipoate <=> Dihydrolipoyl-AMP + Diphosphate (R12434). Catalysed by lipoate---protein ligase: LplA.
Daidzin <=> Daidzein. Daidzin + H2O <=> Daidzein + beta-D-Glucose (R13051, EC 3.2.1.21). Catalysed by beta-glucosidase: BglS'.

[Other genes on the map]
AtpB (WA5_1159): ATP synthase subunit A [K02108]
AtpF (WA5_1161): ATP synthase subunit B [K02109]
AtpE (WA5_1160): ATP synthase subunit C [K02110]
AtpA (WA5_1163): ATP synthase subunit A [K02111; EC 7.1.2.2, 7.2.2.1]
AtpD (WA5_1165): ATP synthase subunit B [K02112; EC 7.1.2.2, 7.2.2.1]
AtpH (WA5_1162): ATP synthase subunit D [K02113]
AtpC (WA5_1166): ATP synthase subunit epsilon [K02114]
AtpG (WA5_1164): ATP synthase subunit C [K02115]
CtaD (WA5_2437): heme/copper-type cytochrome/quinol oxidase, subunit 1 [K02274; EC 7.1.1.9]
CtaC (WA5_2115): cytochrome C oxidase subunit II [K02275; EC 7.1.1.9]
CtaE (WA5_2112): cytochrome C oxidase subunit III [K02276; EC 7.1.1.9]
NagB (WA5_2555): glucosamine-6-phosphate isomerase [K02564; EC 3.5.99.6]
FtsI (WA5_2084): cell division protein FtsI [K03587; EC 3.4.16.4]
VanA (WA5_2300): ferredoxin subunits of nitrite reductase and ring-hydroxylating dioxygenase [K03862; EC 1.14.13.82]
VanB (WA5_2301): flavodoxin reductase family 1 [K03863]
Ndh (WA5_1409): NADH dehydrogenase, FAD-containing subunit [K03885; EC 1.6.5.9]
QcrC (WA5_2111): cytochrome C [K03889; EC 7.1.1.8]
QcrA1 (WA5_2110): Rieske Fe-S protein [K03890; EC 7.1.1.8]
QcrB (WA5_2109): cytochrome b subunit of the bc complex [K03891; EC 7.1.1.8]
PbpA (WA5_0042): cell division protein FtsI [K05364]
Dac (WA5_0650): D-alanyl-D-alanine carboxypeptidase [K07258; EC 3.4.16.4]
DacB (WA5_2606): D-alanyl-D-alanine carboxypeptidase [K07259; EC 3.4.16.4, 3.4.21.-]
AftA (WA5_0185): arabinofuranosyltransferase [K13686; EC 2.4.2.46]
AftB (WA5_2780): arabinofuranosyltransferase [K13687; EC 2.4.2.-]
WA5_2114: hypothetical membrane protein [K27109; EC 7.1.1.9]
WA5_0708: transcriptional regulator [K27775]

The pathway described above: Metabolic pathways - Corynebacterium glutamicum K051
KEGG pathway cgu01100

[Modules complete in this genome]
Lysine biosynthesis, DAP dehydrogenase pathway, aspartate => lysine (M00526)
Valine/isoleucine biosynthesis, pyruvate => valine / 2-oxobutanoate => isoleucine (M00019)
Serine biosynthesis, glycerate-3P => serine (M00020)
Cysteine biosynthesis, serine => cysteine (M00021)
Shikimate pathway, phosphoenolpyruvate + erythrose-4P => chorismate (M00022)
Tryptophan biosynthesis, chorismate => tryptophan (M00023)
Tetrahydrofolate biosynthesis, GTP => THF (M00126)
C10-C20 isoprenoid biosynthesis, bacteria (M00364)
C10-C20 isoprenoid biosynthesis, archaea (M00365)
Histidine biosynthesis, PRPP => histidine (M00026)
Ornithine biosynthesis, glutamate => ornithine (M00028)
De novo purine biosynthesis, PRPP + glutamine => IMP (M00048)
Adenine ribonucleotide biosynthesis, IMP => ADP,ATP (M00049)
Guanine ribonucleotide biosynthesis, IMP => GDP,GTP (M00050)
Pyrimidine ribonucleotide biosynthesis, UMP => UDP/UTP,CDP/CTP (M00052)
Deoxyribonucleotide biosynthesis, ADP/GDP/CDP/UDP => dATP/dGTP/dCTP/dUTP (M00053)
beta-Oxidation, acyl-CoA synthesis (M00086)
Citrate cycle, first carbon oxidation, oxaloacetate => 2-oxoglutarate (M00010)
Citrate cycle, second carbon oxidation, 2-oxoglutarate => oxaloacetate (M00011)
Glyoxylate cycle (M00012)
Glycolysis, core module involving three-carbon compounds (M00002)
Gluconeogenesis, oxaloacetate => fructose-6P (M00003)
Pentose phosphate pathway (Pentose phosphate cycle) (M00004)
PRPP biosynthesis, ribose-5P => PRPP (M00005)
Pentose phosphate pathway, oxidative phase, glucose-6P => ribulose-5P (M00006)
Glycolysis (Embden-Meyerhof pathway), glucose => pyruvate (M00001)
Pantothenate biosynthesis, valine/L-aspartate => pantothenate (M00119)
Pentose phosphate pathway, non-oxidative phase, fructose-6P => ribose-5P (M00007)
Citrate cycle (TCA cycle, Krebs cycle) (M00009)
Proline biosynthesis, glutamate => proline (M00015)
Lysine biosynthesis, succinyl-DAP pathway, aspartate => lysine (M00016)
Methionine biosynthesis, aspartate => homoserine => methionine (M00017)
Threonine biosynthesis, aspartate => homoserine => threonine (M00018)
Coenzyme A biosynthesis, pantothenate => CoA (M00120)
C5 isoprenoid biosynthesis, non-mevalonate pathway (M00096)
Propanoyl-CoA metabolism, propanoyl-CoA => succinyl-CoA (M00741)
Cytochrome bc1 complex respiratory unit (M00151)
Cytochrome c oxidase, prokaryotes (M00155)
UDP-Glc biosynthesis, Glc => UDP-Glc (M00549)
Benzoate degradation, benzoate => catechol / methylbenzoate => methylcatechol (M00551)
Catechol ortho-cleavage, catechol => 3-oxoadipate (M00568)
Isoleucine biosynthesis, threonine => 2-oxobutanoate => isoleucine (M00570)
F-type ATPase, prokaryotes and chloroplasts (M00157)
Phosphate acetyltransferase-acetate kinase pathway, acetyl-CoA => acetate (M00579)
Leucine biosynthesis, 2-oxoisovalerate => 2-oxoisocaproate (M00432)
Fatty acid biosynthesis, elongation (M00083)
CAM (Crassulacean acid metabolism), dark (M00168)
Pyruvate oxidation, pyruvate => acetyl-CoA (M00307)
Arginine biosynthesis, ornithine => arginine (M00844)
dTDP-L-Rha biosynthesis, Glc-1P => dTDP-L-Rha (M00793)
Lipoic acid biosynthesis, plants and bacteria, octanoyl-ACP => dihydrolipoyl-E2/H (M00881)
Pyrimidine deoxyribonucleotide biosynthesis, UDP => dTTP (M00938)
Proline degradation, proline => glutamate (M00970)
Heme biosynthesis, bacteria, glutamyl-tRNA => coproporphyrin III => heme (M00926)
UDP-GlcNAc biosynthesis, prokaryotes, Fru-6P => UDP-GlcNAc (M00909)
Pyridoxal phosphate biosynthesis, R5P + glyceraldehyde-3P + glutamine => pyridoxal-P (M00916)
Thiamine salvage pathway, HMP/HET => TMP (M00899)
UDP-MurNAc biosynthesis, Fru-6P => UDP-MurNAc (M00995)
Galactofuranan biosynthesis, decaprenyl phosphate + UDP-GlcNAc (+ dTDP-Rha/UDP-Galf) => GL-5 (M00888)
Mycolic acid biosynthesis, meromycolic acid + alpha-carboxyacyl-CoA + trehalose => TMM => TDM/mAGP/GMM (M00887)
UDP-Galf biosynthesis, UDP-Glc => UDP-Galf (M01004)
Methylcitrate cycle (M00982)
GDP-Man biosynthesis, Fru-6P => GDP-Man (M01000)

[Related pathways]
Glycolysis / Gluconeogenesis; Citrate cycle (TCA cycle); Pentose phosphate pathway; Pentose and glucuronate interconversions; Fructose and mannose metabolism; Galactose metabolism; Ascorbate and aldarate metabolism; Fatty acid biosynthesis; Fatty acid degradation; Ubiquinone and other terpenoid-quinone biosynthesis; Oxidative phosphorylation; Arginine biosynthesis; Purine metabolism; Pyrimidine metabolism; Alanine, aspartate and glutamate metabolism; Glycine, serine and threonine metabolism; Monobactam biosynthesis; Cysteine and methionine metabolism; Valine, leucine and isoleucine degradation; Valine, leucine and isoleucine biosynthesis; Lysine biosynthesis; Lysine degradation; Arginine and proline metabolism; Carbapenem biosynthesis; Histidine metabolism; Tyrosine metabolism; Phenylalanine metabolism; Chlorocyclohexane and chlorobenzene degradation; Benzoate degradation; Fluorobenzoate degradation; Tryptophan metabolism; Phenylalanine, tyrosine and tryptophan biosynthesis; Novobiocin biosynthesis; beta-Alanine metabolism; Taurine and hypotaurine metabolism; Selenocompound metabolism; Cyanoamino acid metabolism; D-Amino acid metabolism; Glutathione metabolism; Starch and sucrose metabolism; Other glycan degradation; Other types of O-glycan biosynthesis; Mannose type O-glycan biosynthesis; Amino sugar and nucleotide sugar metabolism; Streptomycin biosynthesis; Polyketide sugar unit biosynthesis; Acarbose and validamycin biosynthesis; O-Antigen nucleotide sugar biosynthesis; O-Antigen repeat unit biosynthesis; Exopolysaccharide biosynthesis; Peptidoglycan biosynthesis; Teichoic acid biosynthesis; Glycerolipid metabolism; Inositol phosphate metabolism; Glycerophospholipid metabolism; Sphingolipid metabolism; Pyruvate metabolism; Xylene degradation; Toluene degradation; Chloroalkane and chloroalkene degradation; Naphthalene degradation; Aminobenzoate degradation; Glyoxylate and dicarboxylate metabolism; Propanoate metabolism; Butanoate metabolism; C5-Branched dibasic acid metabolism; One carbon pool by folate; Methane metabolism; Carbon fixation by Calvin cycle; Other carbon fixation pathways; Thiamine metabolism; Riboflavin metabolism; Vitamin B6 metabolism; Nicotinate and nicotinamide metabolism; Pantothenate and CoA biosynthesis; Biotin metabolism; Lipoic acid metabolism; Folate biosynthesis; Porphyrin metabolism; Terpenoid backbone biosynthesis; Carotenoid biosynthesis; Nitrogen metabolism; Sulfur metabolism; Degradation of flavonoids; Biosynthesis of various antibiotics; Biosynthesis of various plant secondary metabolites
